One subsystem of Lahtvee2016 - Automatically generated model for S. cerevisiae - osmo200_2 (BioModels MODEL1511100010), a genome-scale metabolic model of Saccharomyces cerevisiae: 20 reactions.

1. Inositol phosphosphingolipids phospholipase C, EC 3.1.4.-
   H2O + phosphatidylcholines -> choline phosphate + diglycerides  (cytosol)

2. Inositol phosphosphingolipids phospholipase C, EC 3.1.4.-
   diglycerides + inositol-phosphoryl-D-ceramide -> 1-phosphatidyl-1D-myo-inositols + D-ceramide  (cytosol)

3. Aureobasidin A resistance protein
   1-phosphatidyl-1D-myo-inositols + D-ceramide -> diglycerides + inositol-phosphoryl-D-ceramide  (cytosol)

4. Mannosyl phosphorylinositol ceramide synthase regulatory protein CSG2
   GDP-mannose + inositol-phosphoryl-D-ceramide -> mannose-inositol-P-D-ceramide  (cytosol)

5. Inositolphosphotransferase 1, EC 2.-.-.-
   1-phosphatidyl-1D-myo-inositols + mannose-inositol-P-D-ceramide -> inositol-mannose-P-inositol-P-D-ceramide  (cytosol)

6. Inositol phosphosphingolipids phospholipase C, EC 3.1.4.-
   H2O + inositol-phosphoryl-D-ceramide -> 1D-myo-inositol 3-phosphate + D-ceramide  (cytosol)

7. Aureobasidin A resistance protein
   1-phosphatidyl-1D-myo-inositols + P-ceramide -> diglycerides + inositol-phosphoryl-P-ceramide  (cytosol)

8. Mannosyl phosphorylinositol ceramide synthase regulatory protein CSG2
   GDP-mannose + inositol-phosphoryl-P-ceramide -> mannose-inositol-P-P-ceramide  (cytosol)

9. Inositolphosphotransferase 1, EC 2.-.-.-
   1-phosphatidyl-1D-myo-inositols + mannose-inositol-P-P-ceramide -> inositol-mannose-P-inositol-P-P-ceramide  (cytosol)

10. Inositol phosphosphingolipids phospholipase C, EC 3.1.4.-
   H2O + inositol-phosphoryl-P-ceramide -> 1D-myo-inositol 3-phosphate + P-ceramide  (cytosol)

11. Inositolphosphorylceramide-B C-26 hydroxylase, EC 1.-.-.-
   NADH + O2 + P-ceramide -> NADP(+) + D-ceramide  (cytosol)

12. Serine palmitoyltransferase 1, EC 2.3.1.50
   palmitoyl-CoA + L-serine -> 3-dehydrosphinganine + coenzyme A + CO2  (cytosol)

13. 3-ketodihydrosphingosine reductase TSC10, EC 1.1.1.102
   3-dehydrosphinganine + NADPH -> sphinganine + NADP(+)  (cytosol)

14. Sphingosine N-acyltransferase LAC1, EC 2.3.1.24
   sphinganine + C26-CoA -> coenzyme A + D-ceramide  (cytosol)

15. Sphingoid long chain base kinase 4, EC 2.7.1.91
   ATP + sphinganine -> ADP + sphinganine 1-phosphate  (cytosol)

16. Sphingosine-1-phosphate phosphatase 1, EC 3.1.3.-
   sphinganine 1-phosphate + H2O -> sphinganine + phosphate  (cytosol)

17. Sphingolipid C4-hydroxylase SUR2, EC 1.-.-.-
   sphinganine + NADPH + O2 -> phytosphingosine + NADP(+) + H2O  (cytosol)

18. Sphingosine N-acyltransferase LAC1, EC 2.3.1.24
   phytosphingosine + C26-CoA -> coenzyme A + P-ceramide  (cytosol)

19. Sphingoid long chain base kinase 4, EC 2.7.1.91
   ATP + phytosphingosine -> ADP + phytosphingosine 1-phosphate  (cytosol)

20. Sphingosine-1-phosphate phosphatase 1, EC 3.1.3.-
   phytosphingosine 1-phosphate + H2O -> phytosphingosine + phosphate  (cytosol)

Subsystem: Sphingoglycolipid metabolism